Inorganic Ion Transport and Metabolism in Escherichia coli (genome 562.46737)
Subsystem of BiGGr 562_46737, a genome-scale metabolic model of Escherichia coli (genome 562.46737). It holds 68 reactions and 68 genes.
The model file names no subsystems; reactions are grouped by the subsystem or pathway that their identifiers have in BiGG, VMH, KEGG or MetaCyc, so a group may be only a fragment of its pathway.

- ATP(4-) [cytosol] + H2O [cytosol] + sulfate [periplasm] → ADP(3-) [cytosol] + hydron [cytosol] + phosphate [cytosol] + sulfate [cytosol]. sulfate transport via ABC system (periplasm) (EC 3.6.3.25), encoded by (BNDDDPBB_01413 and BNDDDPBB_01412 and BNDDDPBB_01414 and BNDDDPBB_01411) or (BNDDDPBB_03887 and BNDDDPBB_03886 and BNDDDPBB_03888) or (BNDDDPBB_01414 and BNDDDPBB_01413 and BNDDDPBB_01412 and BNDDDPBB_05167).
- hydron [periplasm] + nitrite [periplasm] ⇌ hydron [cytosol] + nitrite [cytosol]. nitrite transport in via proton symport, reversible (periplasm), encoded by BNDDDPBB_02998 or BNDDDPBB_00466.
- 2 chloride [periplasm] + hydron [cytosol] → 2 chloride [cytosol] + hydron [periplasm]. chloride transport out via proton antiport (2:1) (periplasm), encoded by BNDDDPBB_04531.
- hydron [periplasm] + potassium(1+) [periplasm] → hydron [cytosol] + potassium(1+) [cytosol]. potassium transport in via proton symport (periplasm), encoded by (BNDDDPBB_05242 and BNDDDPBB_02860 and BNDDDPBB_00531) or BNDDDPBB_02973 or BNDDDPBB_05343.
- 4 glutathionate(1-) + 2 hydron + selenite(2-) → selenodiglutathione(2-) + glutathione disulfide(2-) + 3 H2O in the cytosol. selenate glutathione reductase, no gene assigned.
- selenodiglutathione(2-) + hydron + NADPH(4-) → glutathioselenol(1-) + glutathionate(1-) + NADP(3-) in the cytosol. selenate glutathione reductase II, no gene assigned.
- glutathioselenol(1-) + NADPH(4-) → glutathionate(1-) + NADP(3-) + selanide in the cytosol. selenate glutathione reductase III, no gene assigned.
- arsenate(3-) + 2 glutathionate(1-) → arsenite(3-) + glutathione disulfide(2-) + H2O in the cytosol. arsenate reductase (EC 1.20.4.1), encoded by BNDDDPBB_01348.
- 2 hydron [cytosol] + magnesium(2+) [periplasm] ⇌ 2 hydron [periplasm] + magnesium(2+) [cytosol]. magnesium (Mg+2) transport in/out via proton antiport (periplasm), no gene assigned.
- aerobactinate(3-) [cytosol] + hydron [periplasm] → aerobactinate(3-) [periplasm] + hydron [cytosol]. aerobactin secretion (to periplasm), no gene assigned.
- enterobactin [periplasm] + hydron [periplasm] → enterobactin [extracellular space] + hydron [cytosol]. enterochelin transport (secretion periplasm), encoded by BNDDDPBB_00772.
- 4 iron(2+) + 4 hydron + dioxygen → 4 iron(3+) + 2 H2O in the periplasm. ferroxidase (EC 1.16.3.1), encoded by BNDDDPBB_04563 or BNDDDPBB_00497.
- ATP(4-) [cytosol] + iron(3+) [periplasm] + H2O [cytosol] → ADP(3-) [cytosol] + iron(3+) [cytosol] + hydron [cytosol] + phosphate [cytosol]. iron (III) transport via ABC system (periplasm to cytoplasm) (EC 3.6.3.30), no gene assigned.
- cadmium(2+) [cytosol] + hydron [periplasm] → cadmium(2+) [periplasm] + hydron [cytosol]. cadmium (Cd+2) transport out via proton antiport (periplasm), encoded by BNDDDPBB_05169 or BNDDDPBB_03899.
- cadmium(2+) [periplasm] → cadmium(2+) [cytosol]. cadmium (+2) transport in via permease (no H+), encoded by BNDDDPBB_00768.
- ATP(4-) [cytosol] + cadmium(2+) [cytosol] + H2O [cytosol] → ADP(3-) [cytosol] + cadmium(2+) [periplasm] + hydron [cytosol] + phosphate [cytosol]. Cadmium (Cd+2) ABC transporter (periplasm) (EC 3.6.3.3, 3.6.3.46), encoded by BNDDDPBB_00366.
- iron(2+) [periplasm] + hydron [periplasm] → iron(2+) [cytosol] + hydron [cytosol]. iron (II) transport in via proton symport (periplasm), encoded by BNDDDPBB_01443.
- iron(2+) [cytosol] + hydron [periplasm] → iron(2+) [periplasm] + hydron [cytosol]. iron (Fe+2) transport out via proton antiport (periplasm), encoded by BNDDDPBB_05169.
- ATP(4-) [cytosol] + iron(2+) [periplasm] + H2O [cytosol] → ADP(3-) [cytosol] + iron(2+) [cytosol] + hydron [cytosol] + phosphate [cytosol]. iron (II) transport via ABC system (periplasm), encoded by BNDDDPBB_00432.
- iron(2+) [periplasm] → iron(2+) [cytosol]. iron (+2) transport in via permease (no H+), encoded by BNDDDPBB_00768.
- 3 hydron [periplasm] + 2 sodium(1+) [cytosol] → 3 hydron [cytosol] + 2 sodium(1+) [periplasm]. sodium proton antiporter (H:NA is 1.5) (periplasm), encoded by BNDDDPBB_03045.
- calcium(2+) [cytosol] + sodium(1+) [periplasm] ⇌ calcium(2+) [periplasm] + sodium(1+) [cytosol]. calcium / sodium antiporter (1:1), encoded by BNDDDPBB_00618.
- 2 hydron [periplasm] + sodium(1+) [cytosol] → 2 hydron [cytosol] + sodium(1+) [periplasm]. sodium proton antiporter (H:NA is 2) (periplasm), encoded by BNDDDPBB_04669.
- hydron [periplasm] + sodium(1+) [cytosol] → hydron [cytosol] + sodium(1+) [periplasm]. sodium transport out via proton antiport (cytoplasm to periplasm), encoded by BNDDDPBB_03760 or BNDDDPBB_03006.
- hydron [periplasm] + zinc(2+) [cytosol] → hydron [cytosol] + zinc(2+) [periplasm]. zinc (Zn+2) transport out via proton antiport (periplasm), encoded by BNDDDPBB_05169 or BNDDDPBB_03899.
- ATP(4-) [cytosol] + H2O [cytosol] + zinc(2+) [periplasm] → ADP(3-) [cytosol] + hydron [cytosol] + phosphate [cytosol] + zinc(2+) [cytosol]. zinc (Zn+2) transport via ABC system (periplasm) (EC 3.6.3.5), encoded by BNDDDPBB_02146 and BNDDDPBB_02147 and BNDDDPBB_02148.
- ATP(4-) [cytosol] + H2O [cytosol] + zinc(2+) [cytosol] → ADP(3-) [cytosol] + hydron [cytosol] + phosphate [cytosol] + zinc(2+) [periplasm]. Zinc (Zn+2) ABC transporter, efflux (periplasm) (EC 3.6.3.5), encoded by BNDDDPBB_00366.
- zinc(2+) [periplasm] → zinc(2+) [cytosol]. zinc transport in via permease (no H+), encoded by BNDDDPBB_00768.
- hydron [periplasm] + potassium(1+) [cytosol] → hydron [cytosol] + potassium(1+) [periplasm]. potassium transport out via proton antiport (periplasm), encoded by BNDDDPBB_00483 or BNDDDPBB_04637 or BNDDDPBB_03006 or BNDDDPBB_03760.
- ATP(4-) [cytosol] + H2O [cytosol] + potassium(1+) [periplasm] → ADP(3-) [cytosol] + hydron [cytosol] + potassium(1+) [cytosol] + phosphate [cytosol]. Potassium ABC transporter (periplasm) (EC 3.6.3.10, 3.6.3.12), encoded by BNDDDPBB_03959 and BNDDDPBB_03960 and BNDDDPBB_03961.
- hydron [periplasm] + mercury(2+) [cytosol] → hydron [cytosol] + mercury(2+) [periplasm]. mercury (Hg+2) transport out via proton antiport (periplasm), encoded by BNDDDPBB_05169.
- hydron [periplasm] + sulfate [periplasm] → hydron [cytosol] + sulfate [cytosol]. sulfate transport in via proton symport (periplasm to cytoplasm), encoded by BNDDDPBB_01422.
- 4 copper(1+) + 4 hydron + dioxygen → 4 copper(2+) + 2 H2O in the periplasm. Cuprous Oxidase (Cu+1) (EC 1.16.3), encoded by BNDDDPBB_04563.
- copper(2+) [periplasm] → copper(2+) [cytosol]. copper transport in via permease (no H+), encoded by BNDDDPBB_00768.
- ATP(4-) [cytosol] + copper(2+) [cytosol] + H2O [cytosol] → ADP(3-) [cytosol] + copper(2+) [periplasm] + hydron [cytosol] + phosphate [cytosol]. Copper (Cu+2) ABC transporter (periplasm) (EC 3.6.3, 3.6.3.4), encoded by BNDDDPBB_00366.
- cobalt(2+) [cytosol] + hydron [periplasm] → cobalt(2+) [periplasm] + hydron [cytosol]. cobalt (Co+2) transport out via proton antiport (periplasm), encoded by BNDDDPBB_03899 or BNDDDPBB_05169.
- cobalt(2+) [periplasm] → cobalt(2+) [cytosol]. cobalt transport in via permease (no H+), encoded by BNDDDPBB_00768 or BNDDDPBB_05274.
- ATP(4-) [cytosol] + cobalt(2+) [cytosol] + H2O [cytosol] → ADP(3-) [cytosol] + cobalt(2+) [periplasm] + hydron [cytosol] + phosphate [cytosol]. Cobalt (Co+2) ABC transporter (periplasm), encoded by BNDDDPBB_00366.
- calcium(2+) [cytosol] + hydron [periplasm] → calcium(2+) [periplasm] + hydron [cytosol]. calcium (Ca+2) transport out via proton antiport (periplasm), encoded by BNDDDPBB_03006.
- hydron [periplasm] + nickel(2+) [cytosol] → hydron [cytosol] + nickel(2+) [periplasm]. nickle (Ni+2) transport out via proton antiport (periplasm), encoded by BNDDDPBB_05169 or BNDDDPBB_03899.
- ATP(4-) [cytosol] + H2O [cytosol] + nickel(2+) [periplasm] → ADP(3-) [cytosol] + hydron [cytosol] + nickel(2+) [cytosol] + phosphate [cytosol]. nickel transport via ABC system (uptake, periplasm) (EC 3.6.3.24), encoded by (BNDDDPBB_00337 and BNDDDPBB_00341 and BNDDDPBB_00338 and BNDDDPBB_00340 and BNDDDPBB_00339) or BNDDDPBB_04824.
- ATP(4-) [cytosol] + H2O [cytosol] + nickel(2+) [cytosol] → ADP(3-) [cytosol] + hydron [cytosol] + nickel(2+) [periplasm] + phosphate [cytosol]. Nickle (Ni+2) ABC transporter (periplasm) (EC 3.6.3.24), encoded by BNDDDPBB_00366.
- nickel(2+) [periplasm] → nickel(2+) [cytosol]. nickel (+2) transport in via permease (no H+), encoded by BNDDDPBB_05274.
- hydron [periplasm] + manganese(2+) [cytosol] → hydron [cytosol] + manganese(2+) [periplasm]. manganese (Mn+2) transport out via proton antiport (periplasm), encoded by BNDDDPBB_05169 or BNDDDPBB_03899.
- manganese(2+) [periplasm] → manganese(2+) [cytosol]. manganese transport in via permease (no H+), encoded by BNDDDPBB_00768.
- hydron [periplasm] + phosphate [periplasm] → hydron [cytosol] + phosphate [cytosol]. phosphate reversible transport via symport (periplasm), encoded by BNDDDPBB_00318 or BNDDDPBB_00823.
- nitrite [cytosol] + nitrate [periplasm] → nitrite [periplasm] + nitrate [cytosol]. nitrate transport in via nitrite antiport (periplasm), encoded by BNDDDPBB_02998 or BNDDDPBB_02576.
- enterobactin + 3 H2O → 3 N-(2,3-dihydroxybenzoyl)-L-serinate + 3 hydron in the cytosol. Enterochelin Esterase (EC 3.1.1), encoded by BNDDDPBB_04069.
- ATP(4-) [cytosol] + copper(1+) [cytosol] + H2O [cytosol] → ADP(3-) [cytosol] + copper(1+) [periplasm] + hydron [cytosol] + phosphate [cytosol]. Copper (Cu +1) ABC transporter (periplasm) (EC 3.6.3.54), encoded by BNDDDPBB_04155.
- ATP(4-) [cytosol] + H2O [cytosol] + mercury(2+) [cytosol] → ADP(3-) [cytosol] + hydron [cytosol] + mercury(2+) [periplasm] + phosphate [cytosol]. Mercury (Hg+2) ABC transporter (periplasm), encoded by BNDDDPBB_00366.
- silver(1+) [cytosol] + hydron [extracellular space] → silver(1+) [extracellular space] + hydron [cytosol]. silver transport out via proton antiport, encoded by BNDDDPBB_04083 and BNDDDPBB_04081 and BNDDDPBB_04082 and BNDDDPBB_04080.
- ammonium [periplasm] ⇌ ammonium [cytosol]. ammonia reversible transport (periplasm), encoded by BNDDDPBB_04187.
- ATP(4-) [cytosol] + H2O [cytosol] + phosphate [periplasm] → ADP(3-) [cytosol] + hydron [cytosol] + 2 phosphate [cytosol]. phosphate transport via ABC system (uptake, periplasm) (EC 3.6.3.27), encoded by BNDDDPBB_00022 and BNDDDPBB_00020 and BNDDDPBB_00019 and BNDDDPBB_00021.
- ATP(4-) [cytosol] + H2O [cytosol] + tungstate [periplasm] → ADP(3-) [cytosol] + hydron [cytosol] + phosphate [cytosol] + tungstate [cytosol]. tungstate transport via ABC system (periplasm) (EC 3.6.3.55), encoded by BNDDDPBB_03887 and BNDDDPBB_03886 and BNDDDPBB_03888.
- ATP(4-) [cytosol] + H2O [cytosol] + molybdate [periplasm] → ADP(3-) [cytosol] + hydron [cytosol] + molybdate [cytosol] + phosphate [cytosol]. molybdate transport via ABC system (periplasm) (EC 3.6.3.29), encoded by (BNDDDPBB_03887 and BNDDDPBB_03886 and BNDDDPBB_03888) or (BNDDDPBB_01414 and BNDDDPBB_01413 and BNDDDPBB_01412 and BNDDDPBB_05167) or (BNDDDPBB_01411 and BNDDDPBB_01414 and BNDDDPBB_01413 and BNDDDPBB_01412).
- ATP(4-) [cytosol] + H2O [cytosol] + magnesium(2+) [periplasm] → ADP(3-) [cytosol] + hydron [cytosol] + magnesium(2+) [cytosol] + phosphate [cytosol]. Magnesium (Mg+2) ABC transporter (ubtake, periplasm) (EC 3.6.3.2), encoded by BNDDDPBB_04824.
- magnesium(2+) [periplasm] → magnesium(2+) [cytosol]. magnesium (+2) transport in via diffusion, encoded by BNDDDPBB_05274.
- ATP(4-) [cytosol] + H2O [cytosol] + selenate [periplasm] → ADP(3-) [cytosol] + hydron [cytosol] + phosphate [cytosol] + selenate [cytosol]. selenatenate transport via ABC system (periplasm), encoded by (BNDDDPBB_01413 and BNDDDPBB_01414 and BNDDDPBB_01411 and BNDDDPBB_01412) or (BNDDDPBB_01413 and BNDDDPBB_01414 and BNDDDPBB_05167 and BNDDDPBB_01412).
- menaquinol-8 + selenate → H2O + menaquinone-8 + selenite(2-) in the cytosol. selenate reductase, encoded by BNDDDPBB_02426 and BNDDDPBB_02425 and BNDDDPBB_02427 and BNDDDPBB_02428.
- chloride [periplasm] → chloride [cytosol]. chloride ion transport in via diffusion (periplasm), encoded by BNDDDPBB_02423.
- phosphate [cytosol] → phosphate [periplasm]. phosphate export via facillated diffusion (periplasm), encoded by BNDDDPBB_05056.
- acetyl-CoA(4-) + (aminomethyl)phosphonate(1-) → (acetamidomethyl)phosphonate(1-) + coenzyme A(4-) in the cytosol. aminoalkylphosphonate N-acetyltransferase, encoded by BNDDDPBB_04973.
- ATP(4-) [cytosol] + H2O [cytosol] + selenite(2-) [periplasm] → ADP(3-) [cytosol] + hydron [cytosol] + phosphate [cytosol] + selenite(2-) [cytosol]. selenite ABC transporter (periplasm), encoded by (BNDDDPBB_01413 and BNDDDPBB_01414 and BNDDDPBB_01411 and BNDDDPBB_01412) or (BNDDDPBB_01413 and BNDDDPBB_01414 and BNDDDPBB_05167 and BNDDDPBB_01412).
- dioxygen [periplasm] ⇌ dioxygen [cytosol]. o2 transport via diffusion (periplasm), spontaneous (no gene).
- hydrogen sulfide + 2 dioxygen → 2 hydron + sulfate in the cytosol. Hydrogen sulfide oxidation, no gene assigned.
- nitric oxide [periplasm] ⇌ nitric oxide [cytosol]. NO transport (diffusion), spontaneous (no gene).
- dinitrogen oxide [periplasm] ⇌ dinitrogen oxide [cytosol]. nitrious oxide transport (diffusion), spontaneous (no gene).
- sulfur dioxide [periplasm] ⇌ sulfur dioxide [cytosol]. SO2 transport via diffusion (periplasm), spontaneous (no gene).